Pathway: Pantothenate and CoA biosynthesis - Lactobacillus amylovorus GRL1118
KEGG pathway lay00770
Organism: Lactobacillus amylovorus GRL1118 (Prokaryotes > Bacteria > Bacilli > Lactobacillus)
Projected from a reference pathway through KEGG orthologs, so not all of it need apply to this organism.
Class: Metabolism > Metabolism of cofactors and vitamins

## Coenzyme A biosynthesis, pantothenate => CoA (module M00120, complete in this genome)
1. Pantothenate => D-4'-Phosphopantothenate. ATP + Pantothenate <=> ADP + D-4'-Phosphopantothenate (R03018, EC 2.7.1.33). Catalysed by type I pantothenate kinase: LAB52_08365.
2. D-4'-Phosphopantothenate => (R)-4'-Phosphopantothenoyl-L-cysteine. CTP + D-4'-Phosphopantothenate + L-Cysteine <=> CMP + Diphosphate + (R)-4'-Phosphopantothenoyl-L-cysteine (R04231, EC 6.3.2.5). Catalysed by phosphopantothenoylcysteine decarboxylase / phosphopantothenate---cysteine ligase: LAB52_04685.
3. (R)-4'-Phosphopantothenoyl-L-cysteine => Pantetheine 4'-phosphate. (R)-4'-Phosphopantothenoyl-L-cysteine <=> Pantetheine 4'-phosphate + CO2 (R03269, EC 4.1.1.36). Catalysed by phosphopantothenoylcysteine decarboxylase / phosphopantothenate---cysteine ligase: LAB52_04685.
4. Pantetheine 4'-phosphate <=> Dephospho-CoA. ATP + Pantetheine 4'-phosphate <=> Diphosphate + Dephospho-CoA (R03035, EC 2.7.7.3). Catalysed by pantetheine-phosphate adenylyltransferase: coaD (LAB52_04170).
5. Dephospho-CoA => CoA. ATP + Dephospho-CoA <=> ADP + CoA (R00130, EC 2.7.1.24). Catalysed by dephospho-CoA kinase: coaE (LAB52_07800).

## Further reactions
- 2-Dehydropantoate <=> (R)-Pantoate. (R)-Pantoate + NADP+ <=> 2-Dehydropantoate + NADPH + H+ (R02472, EC 1.1.1.169). Catalysed by 2-dehydropantoate 2-reductase: LAB52_05155.
- L-Valine <=> 3-Methyl-2-oxobutanoic acid. L-Valine + 2-Oxoglutarate <=> 3-Methyl-2-oxobutanoic acid + L-Glutamate (R01214, EC 2.6.1.42). Catalysed by branched-chain amino acid aminotransferase: LAB52_06900.
- CoA + Apo-[acyl-carrier protein] => Acyl-carrier protein + Adenosine 3',5'-bisphosphate. CoA + Apo-[acyl-carrier protein] <=> Adenosine 3',5'-bisphosphate + Acyl-carrier protein (R01625, EC 2.7.8.7). Catalysed by holo-[acyl-carrier protein] synthase: acpS (LAB52_01320).
- Pantetheine => Pantetheine 4'-phosphate. ATP + Pantetheine <=> ADP + Pantetheine 4'-phosphate (R02971, EC 2.7.1.33). Catalysed by type I pantothenate kinase: LAB52_08365.
- N-((R)-Pantothenoyl)-L-cysteine => (R)-4'-Phosphopantothenoyl-L-cysteine. ATP + N-((R)-Pantothenoyl)-L-cysteine <=> ADP + (R)-4'-Phosphopantothenoyl-L-cysteine (R04391, EC 2.7.1.33). Catalysed by type I pantothenate kinase: LAB52_08365.

## Modules complete in this genome
- Coenzyme A biosynthesis, pantothenate => CoA (M00120)
